Cardiolipin Biosynthesis CL(16:1(9Z)/18:2(9Z,11Z)/18:1(9Z)/18:1(9Z)) (SMP0210197)

Organism: Homo sapiens
Category: Metabolic

Summary
Cardiolipin (CL) is an important component of the inner mitochondrial membrane where it constitutes about 20% of the total lipid composition. It is essential for the optimal function of numerous enzymes that are involved in mitochondrial energy metabolism (Wikipedia). Cardiolipin biosynthesis occurs mainly in the mitochondria, but there also exists an alternative synthesis route for CDP-diacylglycerol that takes place in the endoplasmic reticulum. This second route may supplement this pathway. All membrane-localized enzymes are coloured dark green in the image. First, dihydroxyacetone phosphate (or glycerone phosphate) from glycolysis is used by the cytosolic enzyme glycerol-3-phosphate dehydrogenase [NAD(+)] to synthesize sn-glycerol 3-phosphate. Second, the mitochondrial outer membrane enzyme glycerol-3-phosphate acyltransferase esterifies an acyl-group to the sn-1 position of sn-glycerol 3-phosphate to form 1-acyl-sn-glycerol 3-phosphate (lysophosphatidic acid or LPA). Third, the enzyme 1-acyl-sn-glycerol-3-phosphate acyltransferase converts LPA into phosphatidic acid (PA or 1,2-diacyl-sn-glycerol 3-phosphate) by esterifying an acyl-group to the sn-2 position of the glycerol backbone. PA is then transferred to the inner mitochondrial membrane to continue cardiolipin synthesis. Fourth, magnesium-dependent phosphatidate cytidylyltransferase catalyzes the conversion of PA into CDP-diacylglycerol. Fifth, CDP-diacylglycerol--glycerol-3-phosphate 3-phosphatidyltransferase synthesizes phosphatidylglycerophosphate (PGP). Sixth, phosphatidylglycerophosphatase and protein-tyrosine phosphatase dephosphorylates PGP to form phosphatidylglycerol (PG). Last, cardiolipin synthase catalyzes the synthesis of cardiolipin by transferring a phosphatidyl group from a second CDP-diacylglycerol to PG. It requires a divalent metal cation cofactor.

References
PMID 16678169, PMID 21173190, PMID 22409430, PMID 16460752, PMID 24549054, PMID 7772607, PMID 14702039, PMID 17974005